One subsystem of v4.1.2 (Halion1/dFBA-Y.lipo), a genome-scale metabolic model of Yarrowia lipolytica: 3 reactions.

1. diglyceride transport, cytoplasm-ER membrane
   diglyceride [cytoplasm] ⇌ diglyceride [endoplasmic reticulum membrane]
   Note: Collapsed lipid metabolism

2. 1-phosphatidyl-1D-myo-inositol transport, cytoplasm-ER membrane
   1-phosphatidyl-1D-myo-inositol [cytoplasm] ⇌ 1-phosphatidyl-1D-myo-inositol [endoplasmic reticulum membrane]
   Note: Collapsed lipid metabolism

3. linoleoyl-CoA transport, cytoplasm-ER membrane
   linoleoyl-CoA [cytoplasm] ⇌ linoleoyl-CoA [endoplasmic reticulum membrane]
   Note: Manual curation from iYali4

Subsystem: Transport, ER membrane